Glycolysis/gluconeogenesis in Staphylococcus aureus subsp aureus 21201
Subsystem of AGORA2 Staphylococcus aureus subsp aureus 21201, a genome-scale metabolic model of Staphylococcus aureus subsp aureus 21201, version 2.01. It holds 33 reactions and 33 genes.

1. 6-phospho-beta-glucosidase (6PHBG), EC 3.2.1.86
   H2O + Salicin 6-phosphate -> 2-(Hydroxymethyl)phenol + D-Glucose 6-phosphate  (cytosol)
   Genes: SA21201_RS12490

2. alpha-D-Glucose 6-phosphate ketol-isomerase (G6PI), EC 5.3.1.9
   D-Glucose 6-phosphate <-> beta-D-glucose 6-phosphate  (cytosol)
   Genes: SA21201_RS08825

3. beta-D-Glucose 6-phosphate ketol-isomerase (G6PI3), EC 5.3.1.9
   beta-D-glucose 6-phosphate <-> D-Fructose 6-phosphate  (cytosol)
   Genes: SA21201_RS08825

4. Phosphofructokinase (PFK), EC 2.7.1.11
   ATP + D-Fructose 6-phosphate -> ADP + D-Fructose 1,6-bisphosphate + H+  (cytosol)
   Genes: 904731.3.2220_22.peg

5. Fructose-Bisphosphate Aldolase (FBA), EC 4.1.2.13
   D-Fructose 1,6-bisphosphate <-> Dihydroxyacetone phosphate + Glyceraldehyde 3-phosphate  (cytosol)
   Genes: 904731.3.1467_5.peg or 904731.3.826_4.peg

6. Triose-Phosphate Isomerase (TPI), EC 5.3.1.1
   Dihydroxyacetone phosphate <-> Glyceraldehyde 3-phosphate  (cytosol)
   Genes: 904731.3.182_45.peg

7. Glyceraldehyde-3-Phosphate Dehydrogenase (GAPD), EC 1.2.1.12, 1.2.1.59
   Glyceraldehyde 3-phosphate + NAD+ + phosphate <-> 3-Phospho-D-glyceroyl phosphate + H+ + NADH  (cytosol)
   Genes: 904731.3.184_11.peg

8. Acylphosphatase (ACYP), EC 3.6.1.7
   3-Phospho-D-glyceroyl phosphate + H2O -> 3-Phospho-D-glycerate + H+ + phosphate  (cytosol)
   Genes: SA21201_RS06845

9. Phosphoglycerate Kinase (PGK), EC 2.7.2.3
   3-Phospho-D-glycerate + ATP <-> 3-Phospho-D-glyceroyl phosphate + ADP  (cytosol)
   Genes: 904731.3.183_30.peg

10. D-Glyceraldehyde-3-phosphate:NADP+ oxidoreductase(phosphorylating) (GAPD_NADP), EC 1.2.1.13, 1.2.1.59
   Glyceraldehyde 3-phosphate + NADP+ + phosphate <-> 3-Phospho-D-glyceroyl phosphate + H+ + NADPH  (cytosol)
   Genes: SA21201_RS14980

11. Phosphoglycerate Mutase (PGM), EC 5.4.2.1, 5.4.2.11, 5.4.2.12
   D-Glycerate 2-phosphate <-> 3-Phospho-D-glycerate  (cytosol)
   Genes: 904731.3.181_34.peg or 904731.3.464_33.peg

12. Fructose-Bisphosphatase (FBP), EC 3.1.3.11
   D-Fructose 1,6-bisphosphate + H2O -> D-Fructose 6-phosphate + phosphate  (cytosol)
   Genes: 904731.3.1313_9.peg

13. Glucose-6-Phosphate Isomerase (PGI), EC 5.3.1.9
   D-Glucose 6-phosphate <-> D-Fructose 6-phosphate  (cytosol)
   Genes: 904731.3.1018_27.peg

14. Phosphoglucomutase (PGMT), EC 5.4.2.2, 5.4.2.5, 5.4.2.8
   D-Glucose 1-phosphate <-> D-Glucose 6-phosphate  (cytosol)

15. Salicin 6 phosphate glucohydrolase (6PHBG2), EC 3.2.1.86
   H2O + Salicin 6-phosphate -> 2-(Hydroxymethyl)phenol + beta-D-glucose 6-phosphate  (cytosol)
   Genes: SA21201_RS12490

16. Arbutin 6-phosphate glucohydrolase (AB6PGH), EC 3.2.1.86
   Arbutin 6-phosphate + H2O -> D-Glucose 6-phosphate + Hydroquinone  (cytosol)
   Genes: SA21201_RS12490

17. Arbutin 6-phosphate glucohydrolase (AB6PGH2), EC 3.2.1.86
   Arbutin 6-phosphate + H2O -> beta-D-glucose 6-phosphate + Hydroquinone  (cytosol)
   Genes: SA21201_RS12490

18. alcohol dehydrogenase (ethanol) (ALCD2x), EC 1.1.1.1, 1.1.1.71
   Ethanol + NAD+ <-> Acetaldehyde + H+ + NADH  (cytosol)
   Genes: SA21201_RS16960 or SA21201_RS13095

19. Aldehyde Dehydrogenase (Acetaldehyde, NAD) (ALDD2x), EC 1.2.1.3, 1.2.1.5
   Acetaldehyde + H2O + NAD+ -> Acetate + 2 H+ + NADH  (cytosol)
   Genes: SA21201_RS06560 or SA21201_RS11145

20. Acetyl Coenzyme A Synthetase (ACS), EC 6.2.1.1
   Acetate + ATP + CoA -> Acetyl-CoA + AMP + Diphosphate  (cytosol)
   Genes: SA21201_RS15235

21. pyruvate dehydrogenase (dihydrolipoamide) reversible (PDHbr), EC 2.3.1.12
   S-Acetyldihydrolipoamide + CoA <-> Acetyl-CoA + dihydrolipoamide  (cytosol)
   Genes: SA21201_RS14420

22. pyruvate dehydrogenase (dihydrolipoamide dehydrogenase) (PDHc), EC 1.8.1.4
   dihydrolipoamide + NAD+ -> H+ + lipoamide + NADH  (cytosol)
   Genes: SA21201_RS04860 or SA21201_RS14415 or SA21201_RS17020

23. Thiamin diphosphate carboxylase (THMPPC)
   Acetaldehyde + Thiamine diphosphate <-> Hydroxy ethyl Thiamin diphosphate  (cytosol)
   Genes: SA21201_RS12900

24. aldehyde dehydrogenase D glyceraldehyde NAD (ALDD8x)
   D-Glyceraldehyde + H2O + NAD+ -> D-glycerate + 2 H+ + NADH  (cytosol)
   Genes: SA21201_RS11145 or SA21201_RS06560

25. 6-phospho-beta-glucosidase (BGLA1), EC 3.2.1.86
   6-Phospho-beta-D-glucosyl-(1,4)-D-glucose + H2O -> D-Glucose 6-phosphate + D-glucose  (cytosol)
   Genes: SA21201_RS12490

26. aldose 1-epimerase (glucose), reversible (GALM1r), EC 5.1.3.3
   beta D-glucose <-> D-glucose  (cytosol)
   Genes: SA21201_RS05375

27. Hexokinase (D-Glucose:ATP) (HEX1), EC 2.7.1.1, 2.7.1.2
   ATP + D-glucose -> ADP + D-Glucose 6-phosphate + H+  (cytosol)
   Genes: SA21201_RS05000

28. Enolase (ENO), EC 4.2.1.11
   D-Glycerate 2-phosphate <-> H2O + Phosphoenolpyruvate  (cytosol)
   Genes: 904731.3.180_3.peg

29. Pyruvate Kinase (PYK), EC 2.7.1.40
   ADP + H+ + Phosphoenolpyruvate -> ATP + Pyruvate  (cytosol)
   Genes: 904731.3.2219_36.peg

30. L-Lactate Dehydrogenase (LDH_L), EC 1.1.1.27
   L-lactate + NAD+ <-> H+ + NADH + Pyruvate  (cytosol)
   Genes: SA21201_RS07760 or SA21201_RS12625

31. fructose-1-phosphate kinase (FRUK), EC 2.7.1.56
   ATP + D-Fructose 1-phosphate -> ADP + D-Fructose 1,6-bisphosphate + H+  (cytosol)
   Genes: SA21201_RS04735 and SA21201_RS09070

32. ATPD-glucose 6-phosphotransferase (HEXb), EC 2.7.1.1
   ATP + beta D-glucose -> ADP + beta-D-glucose 6-phosphate + H+  (cytosol)
   Genes: SA21201_RS05000

33. Phosphofructokinase (PFK_2), EC 2.7.1.11
   ATP + D-Tagatose 6-phosphate -> ADP + H+ + D-Tagatose 1,6-biphosphate  (cytosol)
   Genes: (SA21201_RS09070 and SA21201_RS04735) or SA21201_RS15040

Genes: SA21201_RS12490, SA21201_RS15235, SA21201_RS06845, SA21201_RS16960, SA21201_RS13095, SA21201_RS06560, SA21201_RS11145, 904731.3.180_3.peg, 904731.3.1467_5.peg, 904731.3.826_4.peg, 904731.3.1313_9.peg, SA21201_RS04735, SA21201_RS09070, SA21201_RS08825, SA21201_RS05375, 904731.3.184_11.peg, SA21201_RS14980, SA21201_RS05000, SA21201_RS07760, SA21201_RS12625, SA21201_RS14420, SA21201_RS04860, SA21201_RS14415, SA21201_RS17020, 904731.3.2220_22.peg, SA21201_RS15040, 904731.3.1018_27.peg, 904731.3.183_30.peg, 904731.3.181_34.peg, 904731.3.464_33.peg, 904731.3.2219_36.peg, SA21201_RS12900, 904731.3.182_45.peg